Cardiolipin Biosynthesis CL(i-12:0/i-14:0/16:0/19:0) (SMP0500722)

Organism: Mus musculus
Category: Metabolite Pathway / Metabolic

Description
Cardiolipin (CL) is an important component of the inner mitochondrial membrane where it constitutes about 20% of the total lipid composition. It is essential for the optimal function of numerous enzymes that are involved in mitochondrial energy metabolism (Wikipedia). Cardiolipin biosynthesis occurs mainly in the mitochondria, but there also exists an alternative synthesis route for CDP-diacylglycerol that takes place in the endoplasmic reticulum. This second route may supplement this pathway. All membrane-localized enzymes are coloured dark green in the image. First, dihydroxyacetone phosphate (or glycerone phosphate) from glycolysis is used by the cytosolic enzyme glycerol-3-phosphate dehydrogenase [NAD(+)] to synthesize sn-glycerol 3-phosphate. Second, the mitochondrial outer membrane enzyme glycerol-3-phosphate acyltransferase esterifies an acyl-group to the sn-1 position of sn-glycerol 3-phosphate to form 1-acyl-sn-glycerol 3-phosphate (lysophosphatidic acid or LPA). Third, the enzyme 1-acyl-sn-glycerol-3-phosphate acyltransferase converts LPA into phosphatidic acid (PA or 1,2-diacyl-sn-glycerol 3-phosphate) by esterifying an acyl-group to the sn-2 position of the glycerol backbone. PA is then transferred to the inner mitochondrial membrane to continue cardiolipin synthesis. Fourth, magnesium-dependent phosphatidate cytidylyltransferase catalyzes the conversion of PA into CDP-diacylglycerol. Fifth, CDP-diacylglycerol--glycerol-3-phosphate 3-phosphatidyltransferase synthesizes phosphatidylglycerophosphate (PGP). Sixth, phosphatidylglycerophosphatase and protein-tyrosine phosphatase dephosphorylates PGP to form phosphatidylglycerol (PG). Last, cardiolipin synthase catalyzes the synthesis of cardiolipin by transferring a phosphatidyl group from a second CDP-diacylglycerol to PG. It requires a divalent metal cation cofactor.

Reactions among these elements
1. Dihydroxyacetone phosphate + NADH => Glycerol 3-phosphate + NAD; catalyst: Glycerol-3-phosphate dehydrogenase [NAD(+)], cytoplasmic (Gpd1)
2. Isododecanoyl-CoA + Glycerol 3-phosphate => Coenzyme A + LysoPA(i-12:0/0:0); catalyst: Glycerol-3-phosphate acyltransferase
3. LysoPA(i-12:0/0:0) + Isotetradecanoyl-CoA => PA(i-12:0/i-14:0) + Coenzyme A; catalyst: 1-Acyl-sn-glycerol-3-phosphate acyltransferase epsilon
4. Cytidine triphosphate + PA(i-12:0/i-14:0) => Pyrophosphate + CDP-DG(i-12:0/i-14:0); catalyst: Phosphatidate cytidylyltransferase 2
5. CDP-DG(i-12:0/i-14:0) + Glycerol 3-phosphate => PGP(i-12:0/i-14:0) + Cytidine monophosphate; catalyst: CDP-diacylglycerol--glycerol-3-phosphate 3-phosphatidyltransferase, mitochondrial

Proteins
Glycerol-3-phosphate dehydrogenase [NAD(+)], cytoplasmic (Gpd1, P13707); Glycerol-3-phosphate dehydrogenase [NAD(+)], cytoplasmic (Gpd1, Q5DTS5); 1-Acyl-sn-glycerol-3-phosphate acyltransferase epsilon (Agpat5, Q9D1E8); 1-acyl-sn-glycerol-3-phosphate acyltransferase epsilon (Agpat5, Q8CGN6); Phosphatidate cytidylyltransferase 2 (Cds2, Q99L43); Phosphatidate cytidylyltransferase 2 (Cds2, Q6NSU1); CDP-diacylglycerol--glycerol-3-phosphate 3-phosphatidyltransferase, mitochondrial (Pgs1, Q8BHF7); CDP-diacylglycerol--glycerol-3-phosphate 3-phosphatidyltransferase, mitochondrial (Pgs1, Q8R4R7); Phosphatidylglycerophosphatase and protein-tyrosine phosphatase 1 (Ptpmt1, Q66GT5); Phosphatidylglycerophosphatase and protein-tyrosine phosphatase 1 (Ptpmt1, Q9D622); Glycerol-3-phosphate acyltransferase; Cardiolipin synthase

Genes in the diagram
Gpam, Crls1

Metabolites
CDP-DG(i-12:0/i-14:0); Coenzyme A; Cytidine monophosphate; Cytidine triphosphate; Dihydroxyacetone phosphate; Glycerol 3-phosphate; Hydrogen Ion; Isododecanoyl-CoA; Isotetradecanoyl-CoA; LysoPA(i-12:0/0:0); NAD; NADH; PA(i-12:0/i-14:0); PG(16:0/16:0); PGP(i-12:0/i-14:0); Phosphate; Pyrophosphate; Water

References
PMID 3027100, PMID 3755721, PMID 3015943, PMID 1721057, PMID 16682971, PMID 16141072